556325.0 (lanl/friendlyNets): ubiquinol-8 biosynthesis (eukaryotic)
Organism: Neomicrococcus aestuarii
3 reactions.
The model file names no subsystems; reactions are grouped by the subsystem or pathway that their identifiers have in BiGG, VMH, KEGG or MetaCyc, so a group may be only a fragment of its pathway.

1. RXN-9277 (rxn25474_c0), EC 1.14.13.-
   NADPH + O2 + H+ + 3-Octaprenyl-4-hydroxybenzoate => 3,4-dihydroxy-5-all-trans-octaprenylbenzoate + H2O + NADP  (cytosol)

2. 3-octaprenyl-4,5-dihydroxybenzoate methyltransferase (rxn22114_c0), EC 2.1.1.114
   S-Adenosyl-L-methionine + 3,4-dihydroxy-5-all-trans-octaprenylbenzoate => S-Adenosyl-homocysteine + H+ + 3-(3,7,11,15,19,23-octamethyltetracosa-2,6,10,14,18,22-hexaenyl) -4-hydroxy-5-methoxy-benzoic acid  (cytosol)

3. RXN-9283 (rxn25479_c0), EC 4.1.1.-
   3-(3,7,11,15,19,23-octamethyltetracosa-2,6,10,14,18,22-hexaenyl) -4-hydroxy-5-methoxy-benzoic acid + H+ => CO2 + 2-Octaprenyl-6-methoxyphenol  (cytosol)